One subsystem of Path2Models BMID000000141518, a genome-scale metabolic model of Paenibacillus mucilaginosus (strain KNP414): 43 reactions and 75 genes.
The model assigns no subsystems; reactions are grouped by the KEGG pathway of their KEGG reaction, so a group may be only a fragment of its pathway. Arrows are two-way because the pipeline did not curate directions.

1. GDP-L-fucose:NADP+ 4-oxidoreductase (3,5-epimerizing), EC 1.1.1.271
   H(+) + GDP-4-dehydro-6-deoxy-alpha-D-mannose(2-) + NADPH <-> GDP-beta-L-fucose(2-) + NADP(+)  (intracellular)
   Genes: KNP414_06740
   KEGG R05692

2. UDP-N-acetylmuramate:NADP+ oxidoreductase, EC 1.1.1.158
   H(+) + UDP-N-acetyl-3-O-(1-carboxylatovinyl)-alpha-D-glucosamine + NADPH <-> NADP(+) + UDP-N-acetyl-alpha-D-muramate  (intracellular)
   Genes: KNP414_04063 or MetaCyc_GJD1_4063_MONOMER
   KEGG R03192

3. UDP-N-acetylmuramate:NADP+ oxidoreductase, EC 1.1.1.158
   H(+) + NADH(2-) + UDP-N-acetyl-3-O-(1-carboxylatovinyl)-alpha-D-glucosamine <-> UDP-N-acetyl-alpha-D-muramate + NAD(+)  (intracellular)
   Genes: KNP414_04063
   KEGG R03191

4. UDP-glucose:NAD+ 6-oxidoreductase, EC 1.1.1.22
   H2O + UDP-D-glucose(2-) + 2 NAD(+) <-> 3 H(+) + 2 NADH(2-) + UDP-alpha-D-glucuronate(3-)  (intracellular)
   Genes: KNP414_00954 or KNP414_06725
   KEGG R00286

5. GDP-mannose 4,6-hydro-lyase (GDP-4-dehydro-6-deoxy-D-mannose-forming), EC 4.2.1.47
   H2O + GDP-4-dehydro-6-deoxy-alpha-D-mannose(2-) <-> GDP-alpha-D-mannose  (intracellular)
   Genes: KNP414_03315 or KNP414_06739
   KEGG R00888

6. GTP:alpha-D-mannose-1-phosphate guanylyltransferase, EC 2.7.7.13
   H(+) + GTP + alpha-D-mannose 1-phosphate(2-) <-> diphosphate(3-) + GDP-alpha-D-mannose  (intracellular)
   Genes: KNP414_00756 or KNP414_06724 or MetaCyc_GJD1_756_MONOMER or MetaCyc_GJD1_3314_MONOMER
   KEGG R00885

7. GDP:D-mannose-1-phosphate guanylyltransferase, EC 2.7.7.22
   H(+) + GDP-alpha-D-mannose + phosphate <-> H(+) + GDP(2-) + alpha-D-mannose 1-phosphate(2-)  (intracellular)
   Genes: KNP414_00756 or KNP414_06724 or MetaCyc_GJD1_756_MONOMER or MetaCyc_GJD1_3314_MONOMER
   KEGG R00883

8. D-mannose 6-phosphate 1,6-phosphomutase, EC 5.4.2.8
   alpha-D-mannose 1-phosphate(2-) <-> D-mannopyranose 6-phosphate(2-)  (intracellular)
   Genes: KNP414_00756 or MetaCyc_GJD1_756_MONOMER
   KEGG R01818

9. D-mannose-6-phosphate aldose-ketose-isomerase, EC 5.3.1.8
   beta-D-fructofuranose 6-phosphate(2-) <-> D-mannopyranose 6-phosphate(2-)  (intracellular)
   Genes: KNP414_00719 or MetaCyc_GJD1_6724_MONOMER
   KEGG R00772, R01819

10. UTP:alpha-D-glucose-1-phosphate uridylyltransferase, EC 2.7.7.9
   H(+) + diphosphate(3-) + UDP-D-glucose(2-) <-> H(+) + UTP (3-) + alpha-D-glucose 1-phosphate(2-)  (intracellular)
   Genes: KNP414_00944 or KNP414_03882 or KNP414_06741
   KEGG R00289

11. alpha-D-Glucose 1-phosphate 1,6-phosphomutase, EC 5.4.2.10, 5.4.2.2, 5.4.2.5, 5.4.2.6, 5.4.2.8
   alpha-D-glucose 6-phosphate(2-) <-> alpha-D-glucose 1-phosphate(2-)  (intracellular)
   Genes: KNP414_00081 or MetaCyc_GJD1_81_MONOMER
   KEGG R00959

12. UDP-glucose:alpha-D-galactose-1-phosphate uridylyltransferase, EC 2.7.7.12
   alpha-D-galactose 1-phosphate(2-) + UDP-D-glucose(2-) <-> alpha-D-glucose 1-phosphate(2-) + UDP-alpha-D-galactose  (intracellular)
   Genes: KNP414_07688 or MetaCyc_GJD1_7697_MONOMER
   KEGG R00955

13. CTP:alpha-D-glucose-1-phosphate cytidylyltransferase, EC 2.7.7.33
   H(+) + diphosphate(3-) + CDP-D-glucose(2-) <-> H(+) + CTP(3-) + alpha-D-glucose 1-phosphate(2-)  (intracellular)
   Genes: KNP414_05077
   KEGG R00956

14. ATP:alpha-D-glucose-1-phosphate adenylyltransferase, EC 2.7.7.27
   H(+) + ATP + alpha-D-glucose 1-phosphate(2-) <-> diphosphate(3-) + ADP-D-glucose  (intracellular)
   Genes: KNP414_02860 or KNP414_02861 or MetaCyc_GJD1_7288_MONOMER
   KEGG R00948

15. UTP:N-acetyl-alpha-D-glucosamine-1-phosphate uridylyltransferase, EC 2.7.7.23
   H(+) + diphosphate(3-) + UDP-N-acetyl-alpha-D-glucosamine(2-) <-> H(+) + UTP (3-) + N-acetyl-alpha-D-glucosamine 1-phosphate(2-)  (intracellular)
   Genes: KNP414_07031 or KNP414_07602 or MetaCyc_GJD1_7031_MONOMER
   KEGG R00416

16. Acetyl-CoA:D-glucosamine-1-phosphate N-acetyltransferase, EC 2.3.1.157
   H(+) + CoA + N-acetyl-alpha-D-glucosamine 1-phosphate(2-) <-> acetyl-CoA(4-) + alpha-D-glucosamine 1-phosphate(1-)  (intracellular)
   Genes: KNP414_07602 or MetaCyc_GJD1_7611_MONOMER
   KEGG R05332

17. acetyl-CoA:D-glucosamine-6-phosphate N-acetyltransferase, EC 2.3.1.4
   H(+) + CoA + N-acetyl-D-glucosamine 6-phosphate <-> acetyl-CoA(4-) + 2-ammonio-2-deoxy-D-glucopyranose 6-phosphate(1-)  (intracellular)
   Genes: KNP414_01092
   KEGG R02058

18. L-glutamine:D-fructose-6-phosphate isomerase (deaminating), EC 2.6.1.16
   L-glutamine zwitterion + beta-D-fructofuranose 6-phosphate(2-) <-> 2-ammonio-2-deoxy-D-glucopyranose 6-phosphate(1-) + L-glutamate  (intracellular)
   Genes: KNP414_01761 or KNP414_07465 or KNP414_01093 or KNP414_07076 or KNP414_07222 or MetaCyc_GJD1_1761_MONOMER
   KEGG R00768

19. D-glucosamine-6-phosphate aminohydrolase (ketol isomerizing), EC 3.5.99.6
   H2O + 2-ammonio-2-deoxy-D-glucopyranose 6-phosphate(1-) <-> NH4(+) + beta-D-fructofuranose 6-phosphate(2-)  (intracellular)
   Genes: KNP414_01093 or KNP414_07076 or KNP414_07222 or KNP414_01761 or KNP414_07465 or MetaCyc_GJD1_1093_MONOMER
   KEGG R00765

20. alpha-D-Glucose 6-phosphate ketol-isomerase, EC 5.3.1.9
   beta-D-fructofuranose 6-phosphate(2-) <-> alpha-D-glucose 6-phosphate(2-)  (intracellular)
   Genes: KNP414_00666
   KEGG R02740

21. Protein-N(pai)-phosphohistidine:sugar N(pai)-phosphotransferase, EC 2.7.1.69
   2 H(+) + alpha-D-glucose 6-phosphate(2-) + Protein histidine <-> D-glucopyranose + Protein N(pi)-phospho-L-histidine  (intracellular)
   Genes: KNP414_06661
   KEGG R02738

22. Protein-N(pai)-phosphohistidine:sugar N(pai)-phosphotransferase, EC 2.7.1.69
   2 H(+) + N-acetyl-beta-muramate 6-phosphate + Protein histidine <-> N-acetylmuramate + Protein N(pi)-phospho-L-histidine  (intracellular)
   Genes: KNP414_06661
   KEGG R08559

23. Protein-N(pai)-phosphohistidine:sugar N(pai)-phosphotransferase, EC 2.7.1.69
   2 H(+) + 2-ammonio-2-deoxy-D-glucopyranose 6-phosphate(1-) + Protein histidine <-> 2-ammonio-2-deoxy-D-glucopyranose + Protein N(pi)-phospho-L-histidine  (intracellular)
   Genes: KNP414_00269 or KNP414_03919
   KEGG R02631

24. Protein-N(pai)-phosphohistidine:sugar N(pai)-phosphotransferase, EC 2.7.1.69
   2 H(+) + N-acetyl-D-glucosamine 6-phosphate + Protein histidine <-> N-acetyl-D-glucosamine + Protein N(pi)-phospho-L-histidine  (intracellular)
   Genes: KNP414_06660
   KEGG R05199

25. chitobiose N-acetylglucosaminohydrolase, EC 3.2.1.52
   N,N'-diacetylchitobiose + H2O <-> 2 N-acetyl-D-glucosamine  (intracellular)
   Genes: KNP414_00355 or KNP414_02111 or KNP414_06653
   KEGG R00022, R06141

26. D-Mannitol:NAD+ 2-oxidoreductase, EC 3.2.1.14
   H2O + chitin <-> N-acetyl-D-glucosamine + chitin  (intracellular)
   Genes: KNP414_01001
   KEGG R01206, R06081

27. [1,4-(N-Acetyl-beta-D-glucosaminyl)]n glycanohydrolase, EC 3.2.1.14
   H2O + chitin <-> N-acetyl-D-glucosaminide + chitin  (intracellular)
   Genes: KNP414_01001
   KEGG R02334, R06082

28. Chitin amidohydrolase, EC 3.5.1.41
   H2O + chitin <-> acetate + chitosan  (intracellular)
   Genes: MetaCyc_GJD1_1553_MONOMER
   KEGG R02333

29. N-Acetyl-D-glucosamine-6-phosphate amidohydrolase, EC 3.5.1.25
   H2O + N-acetyl-D-glucosamine 6-phosphate <-> acetate + 2-ammonio-2-deoxy-D-glucopyranose 6-phosphate(1-)  (intracellular)
   Genes: KNP414_01092 or MetaCyc_GJD1_1092_MONOMER
   KEGG R02059

30. D-Glucosamine 1-phosphate 1,6-phosphomutase, EC 5.4.2.10, 5.4.2.2
   alpha-D-glucosamine 1-phosphate(1-) <-> 2-ammonio-2-deoxy-D-glucopyranose 6-phosphate(1-)  (intracellular)
   Genes: KNP414_07467 or MetaCyc_GJD1_7467_MONOMER
   KEGG R02060

31. ATP:alpha-D-glucose 6-phosphotransferase, EC 2.7.1.1, 2.7.1.2
   H(+) + alpha-D-glucose 6-phosphate(2-) + ADP <-> ATP + alpha-D-glucose  (intracellular)
   Genes: KNP414_00206 or KNP414_01507 or KNP414_06216
   KEGG R01786

32. Polyphosphate:D-glucose 6-phosphotransferase, EC 2.7.1.63
   an oligophosphate + alpha-D-glucose <-> an oligophosphate + alpha-D-glucose 6-phosphate(2-)  (intracellular)
   Genes: KNP414_00206 or KNP414_01507 or KNP414_06216
   KEGG R02189

33. ATP:D-fructose 6-phosphotransferase, EC 2.7.1.1, 2.7.1.4
   H(+) + ADP + beta-D-fructofuranose 6-phosphate(2-) <-> beta-D-fructofuranose + ATP  (intracellular)
   Genes: KNP414_01460 or MetaCyc_GJD1_1460_MONOMER
   KEGG R00760, R00867

34. UTP:alpha-D-galactose-1-phosphate uridylyltransferase, EC 2.7.7.10
   H(+) + diphosphate(3-) + UDP-alpha-D-galactose <-> H(+) + UTP (3-) + alpha-D-galactose 1-phosphate(2-)  (intracellular)
   Genes: KNP414_07688
   KEGG R00502

35. ATP:D-galactose 1-phosphotransferase, EC 2.7.1.6
   H(+) + alpha-D-galactose 1-phosphate(2-) + ADP <-> ATP + D-galactopyranose  (intracellular)
   Genes: KNP414_07690
   KEGG R01092

36. UDP-glucose 4-epimerase, EC 5.1.3.2
   UDP-D-glucose(2-) <-> UDP-alpha-D-galactose  (intracellular)
   Genes: KNP414_06681 or KNP414_07689 or MetaCyc_GJD1_6681_MONOMER
   KEGG R00291

37. UDP-N-acetyl-D-glucosamine 2-epimerase, EC 3.2.1.-, 3.2.1.183, 5.1.3.14
   H2O + UDP-N-acetyl-alpha-D-glucosamine(2-) <-> H(+) + UDP + N-acetyl-alpha-D-mannosamine  (intracellular)
   Genes: KNP414_00045
   KEGG R00414

38. UDP-6-sulfo-6-deoxyglucose sulfohydrolase, EC 3.13.1.1
   H2O + UDP-alpha-D-6-sulfoquinovose <-> UDP-D-glucose(2-) + HSO(3)(-)  (intracellular)
   Genes: KNP414_04604
   KEGG R05775

39. UDP-N-acetyl-D-glucosamine 2-epimerase, EC 5.1.3.14
   UDP-N-acetyl-alpha-D-glucosamine(2-) <-> UDP-N-acetyl-alpha-D-mannosamine  (intracellular)
   Genes: KNP414_00045
   KEGG R00420

40. Phosphoenolpyruvate:UDP-N-acetyl-D-glucosamine 1-carboxyvinyl-transferase, EC 2.5.1.7
   UDP-N-acetyl-alpha-D-glucosamine(2-) + phosphoenolpyruvate <-> UDP-N-acetyl-3-O-(1-carboxylatovinyl)-alpha-D-glucosamine + phosphate  (intracellular)
   Genes: KNP414_00071 or KNP414_04062 or KNP414_07645 or MetaCyc_GJD1_2569_MONOMER
   KEGG R00660

41. CDPglucose 4,6-hydro-lyase, EC 4.2.1.45
   CDP-4-dehydro-6-deoxy-D-glucose(2-) + H2O <-> CDP-D-glucose(2-)  (intracellular)
   Genes: KNP414_05073 or MetaCyc_GJD1_5073_MONOMER
   KEGG R02426

42. D-xylose xylohydrolase, EC 3.2.1.37
   H2O + 1,4-beta-D-Xylan <-> D-xylose + 1,4-beta-D-Xylan  (intracellular)
   Genes: KNP414_01696 or KNP414_04221 or KNP414_04414 or KNP414_04444 or KNP414_06115
   KEGG R01433, R06203

43. alpha-L-arabinan arabinofuranohydrolase, EC 3.2.1.55
   H2O + Arabinan <-> L-arabinopyranose + Arabinan  (intracellular)
   Genes: KNP414_04221 or KNP414_04357 or KNP414_04414 or KNP414_05326 or KNP414_06115 or KNP414_06189 or KNP414_06388
   KEGG R01762

Genes: KNP414_06661, KNP414_00666, KNP414_00081, MetaCyc_GJD1_81_MONOMER, KNP414_00206, KNP414_01507, KNP414_06216, KNP414_00944, KNP414_03882, KNP414_06741, KNP414_00954, KNP414_06725, KNP414_01460, MetaCyc_GJD1_1460_MONOMER, KNP414_00719, MetaCyc_GJD1_6724_MONOMER, KNP414_00756, MetaCyc_GJD1_756_MONOMER, KNP414_06740, KNP414_03315, KNP414_06739, KNP414_06724, MetaCyc_GJD1_3314_MONOMER, KNP414_06681, KNP414_07689, MetaCyc_GJD1_6681_MONOMER, KNP414_07688, MetaCyc_GJD1_7697_MONOMER, KNP414_07690, KNP414_01761, KNP414_07465, KNP414_01093, KNP414_07076, KNP414_07222, MetaCyc_GJD1_1761_MONOMER, KNP414_01696, KNP414_04221, KNP414_04414, KNP414_04444, KNP414_06115, KNP414_05077, KNP414_02860, KNP414_02861, MetaCyc_GJD1_7288_MONOMER, KNP414_07031, KNP414_07602, MetaCyc_GJD1_7031_MONOMER, KNP414_00045, MetaCyc_GJD1_1093_MONOMER, KNP414_01092, MetaCyc_GJD1_1092_MONOMER, KNP414_07467, MetaCyc_GJD1_7467_MONOMER, MetaCyc_GJD1_7611_MONOMER, KNP414_04604, KNP414_00071, KNP414_04062, KNP414_07645, MetaCyc_GJD1_2569_MONOMER, KNP414_04063, MetaCyc_GJD1_4063_MONOMER, KNP414_00355, KNP414_02111, KNP414_06653, KNP414_01001, KNP414_00269, KNP414_03919, KNP414_06660, KNP414_05073, MetaCyc_GJD1_5073_MONOMER, KNP414_04357, KNP414_05326, KNP414_06189, KNP414_06388, MetaCyc_GJD1_1553_MONOMER

Subsystem: Amino sugar and nucleotide sugar metabolism